Pathway: Glycerophospholipid metabolism - Lacticaseibacillus paracasei LOCK919
KEGG pathway lcl00564
Organism: Lacticaseibacillus paracasei LOCK919 (Prokaryotes > Bacteria > Bacilli > Lacticaseibacillus)
The steps and any description are KEGG's general ones. This genome's genes are matched to them by orthology.
Class: Metabolism > Lipid metabolism

Reactions:
- Phosphatidate => CDP-diacylglycerol. CTP + Phosphatidate <=> Diphosphate + CDP-diacylglycerol (R01799, EC 2.7.7.41). Catalysed by phosphatidate cytidylyltransferase: LOCK919_1751.
- 1,2-Diacyl-sn-glycerol => Phosphatidate. ATP + 1,2-Diacyl-sn-glycerol <=> ADP + Phosphatidate (R02240, EC 2.7.1.107). Catalysed by diacylglycerol kinase (ATP): LOCK919_1217.
- sn-Glycero-3-phosphocholine => sn-Glycerol 3-phosphate + Choline. sn-Glycero-3-phosphocholine + H2O <=> Choline + sn-Glycerol 3-phosphate (R01030, EC 3.1.4.46). Catalysed by glycerophosphoryl diester phosphodiesterase: LOCK919_3024, LOCK919_1906, LOCK919_0918.
- sn-Glycerol 3-phosphate <=> Glycerone phosphate. sn-Glycerol 3-phosphate + NAD+ <=> Glycerone phosphate + NADH + H+ (R00842, EC 1.1.1.94). Catalysed by glycerol-3-phosphate dehydrogenase (NAD(P)+): LOCK919_1092.
- 1-Acyl-sn-glycerol 3-phosphate => Phosphatidate. Phosphatidate + CoA <=> 1-Acyl-sn-glycerol 3-phosphate + Acyl-CoA (R02241, EC 2.3.1.51). Catalysed by 1-acyl-sn-glycerol-3-phosphate acyltransferase: LOCK919_1760.
- sn-Glycerol 3-phosphate <=> Glycerone phosphate. sn-Glycerol 3-phosphate + NADP+ <=> Glycerone phosphate + NADPH + H+ (R00844, EC 1.1.1.94). Catalysed by glycerol-3-phosphate dehydrogenase (NAD(P)+): LOCK919_1092.
- sn-Glycerol 3-phosphate <=> Glycerone phosphate. sn-Glycerol 3-phosphate + Oxygen <=> Glycerone phosphate + Hydrogen peroxide (R00846, EC 1.1.3.21). Catalysed by alpha-glycerophosphate oxidase: LOCK919_0762.
- sn-Glycerol 3-phosphate => 1-Acyl-sn-glycerol 3-phosphate. Acyl phosphate + sn-Glycerol 3-phosphate <=> 1-Acyl-sn-glycerol 3-phosphate + Orthophosphate (R12241, EC 2.3.1.275). Catalysed by acyl phosphate:glycerol-3-phosphate acyltransferase: LOCK919_1580.
- sn-Glycero-3-phosphoethanolamine => Ethanolamine + sn-Glycerol 3-phosphate. sn-Glycero-3-phosphoethanolamine + H2O <=> Ethanolamine + sn-Glycerol 3-phosphate (R01470, EC 3.1.4.46). Catalysed by glycerophosphoryl diester phosphodiesterase: LOCK919_3024, LOCK919_1906, LOCK919_0918.
- CDP-diacylglycerol => Phosphatidylglycerophosphate. CDP-diacylglycerol + sn-Glycerol 3-phosphate <=> CMP + Phosphatidylglycerophosphate (R01801, EC 2.7.8.5). Catalysed by CDP-diacylglycerol---glycerol-3-phosphate 3-phosphatidyltransferase: LOCK919_1065.
- Phosphatidylglycerol => Cardiolipin. 2 Phosphatidylglycerol <=> Cardiolipin + Glycerol (R07390, EC 2.7.8.-). Catalysed by cardiolipin synthase A/B: LOCK919_1443, LOCK919_1640.
